One subsystem of AGORA2 Escherichia coli O157 H7 str EC1212, a genome-scale metabolic model of Escherichia coli O157 H7 str EC1212, version 2.01: 4 reactions and 4 genes.

- L-Carnitinyl-CoA ⇌ crotonobetainyl-CoA + Water in the cytosol. Carnityl-CoA dehydratse (EC 4.2.1.149), encoded by ECOD_RS16515.
- 2,3-Dihydroxybenzoate + ATP + proton → (2,3-Dihydroxybenzoyl)adenylate + Diphosphate in the cytosol. 2,3-dihydroxybenzoate adenylate synthase (EC 2.7.7.58), encoded by ECOD_RS23570.
- Nicotinamide adenine dinucleotide phosphate + Protein dithiol ⇌ proton + Nicotinamide adenine dinucleotide phosphate - reduced + Protein disulfide in the cytosol. NADPH protein-disulfide oxidoreductase, encoded by ECOD_RS15195.
- Water + Peptide-L-methionine + Oxidized thioredoxin ⇌ Peptide-L-methionine (R)-S-oxide + Reduced thioredoxin in the cytosol. Peptide-methionine thioredoxin-disulfide S-oxidoreductase, encoded by ECOD_RS02645.

Subsystem: Others